D-alanine metabolism in an organism or community that the file does not name
Subsystem of ReconX (opencobra/cobratoolbox), a genome-scale metabolic model of an organism or community that the file does not name. It holds 3 reactions and 5 genes.

1. D-Alanine transport to perixosome
   D-alanine [cytosol] → D-alanine [peroxisome]
   Genes: ''

2. D-Alanine Oxidase (x), EC 1.4.3.3
   dioxygen + H2O + D-alanine → hydrogen peroxide + pyruvate + ammonium  (peroxisome)
   Genes: '1610.1'
   Evidence: PMID 9153402

3. Pyruvate peroxisomal transport via proton symport
   H+ [cytosol] + pyruvate [cytosol] ⇌ H+ [peroxisome] + pyruvate [peroxisome]
   Genes: '(6566.1) or (9194.1)'
   Evidence: PMID 12705896, 12739169, 9786900